SRR9220579.asm1 (Gibbons-Lab/2021_microbiome_course_data): Cell Envelope Biosynthesis
Organism: an organism or community that the file does not name
53 reactions and 41 genes.
The model file names no subsystems; reactions are grouped by the subsystem or pathway that their identifiers have in BiGG, VMH, KEGG or MetaCyc, so a group may be only a fragment of its pathway.

- (R)-3-Hydroxyoctanoyl-[acyl-carrier protein] => H2O + Trans-Oct-2-enoyl-[acyl-carrier protein] in the cytosol. 3-hydroxyacyl-[acyl-carrier-protein] dehydratase (n-C8:0) (EC 2.3.1.-, 2.3.1.85, 2.3.1.86, 4.2.1.58, 4.2.1.59, 4.2.1.61), encoded by k141_1184_52 or k141_1713_45.
- H+ + Nicotinamide adenine dinucleotide - reduced + Trans-Oct-2-enoyl-[acyl-carrier protein] => Nicotinamide adenine dinucleotide + Octanoyl-ACP (n-C8:0ACP) in the cytosol. Enoyl-[acyl-carrier-protein] reductase (NADH) (n-C8:0) (EC 2.3.1.-), encoded by k141_97_26.
- H2O + Octanoyl-ACP (n-C8:0ACP) => Acyl carrier protein + H+ + Octanoate (n-C8:0) in the cytosol. Fatty-acyl-ACP hydrolase (EC 3.1.2.21), encoded by k141_1704_11.
- Acyl carrier protein + ATP + Tetradecenoate (n-C14:1) => AMP + Diphosphate + Cis-tetradec-7-enoyl-[acyl-carrier protein] (n-C14:1) in the cytosol. Acyl-[acyl-carrier-protein] synthetase  (n-C14:1) (EC 6.2.1.20), encoded by k141_1584_38 or (k141_1128_51 and k141_1584_38).
- H2O + Cis-tetradec-7-enoyl-[acyl-carrier protein] (n-C14:1) => Acyl carrier protein + H+ + Tetradecenoate (n-C14:1) in the cytosol. Fatty-acyl-ACP hydrolase (EC 3.1.2.14), encoded by k141_1704_11 or k141_577_13.
- Acyl carrier protein + ATP + Hexadecenoate (n-C16:1) => AMP + Cis-hexadec-9-enoyl-[acyl-carrier protein] (n-C16:1) + Diphosphate in the cytosol. Acyl-[acyl-carrier-protein] synthetase  (n-C16:1), encoded by k141_1584_38 or (k141_1128_51 and k141_1584_38).
- H2O + Cis-hexadec-9-enoyl-[acyl-carrier protein] (n-C16:1) => Acyl carrier protein + H+ + Hexadecenoate (n-C16:1) in the cytosol. Fatty-acyl-ACP hydrolase (EC 3.1.2.14), encoded by k141_1704_11 or k141_577_13.
- Acyl carrier protein + ATP + Dodecanoate (n-C12:0) => AMP + Dodecanoyl-ACP (n-C12:0ACP) + Diphosphate in the cytosol. Acyl-[acyl-carrier-protein] synthetase  (n-C12:0) (EC 6.2.1.), encoded by k141_1584_38 or (k141_1128_51 and k141_1584_38).
- Dodecanoyl-ACP (n-C12:0ACP) + H2O => Acyl carrier protein + Dodecanoate (n-C12:0) + H+ in the cytosol. Fatty-acyl-ACP hydrolase (EC 3.1.2.21), encoded by k141_1704_11 or k141_577_13.
- Acyl carrier protein + ATP + Octanoate (n-C8:0) => AMP + Octanoyl-ACP (n-C8:0ACP) + Diphosphate in the cytosol. Acyl-[acyl-carrier-protein] synthetase  (n-C8:0) (EC 6.2.1.), encoded by k141_1584_38 or (k141_1128_51 and k141_1584_38).
- H+ + Nicotinamide adenine dinucleotide phosphate - reduced + Trans-Oct-2-enoyl-[acyl-carrier protein] => Nicotinamide adenine dinucleotide phosphate + Octanoyl-ACP (n-C8:0ACP) in the cytosol. Enoyl-[acyl-carrier-protein] reductase (NADPH) (n-C8:0) (EC 2.3.1.86), encoded by k141_97_26.
- 2 D-Alanine + ATP <=> ADP + D-Alanyl-D-alanine + H+ + Phosphate in the cytosol. D-alanine-D-alanine ligase (reversible) (EC 6.3.2.4), encoded by k141_1715_20 or k141_919_34.
- D-Alanyl-D-alanine + ATP + UDP-N-acetylmuramoyl-L-alanyl-D-gamma-glutamyl-meso-2,6-diaminopimelate => ADP + H+ + Phosphate + UDP-N-acetylmuramoyl-L-alanyl-D-glutamyl-meso-2,6-diaminopimeloyl-D-alanyl-D-alanine in the cytosol. UDP-N-acetylmuramoyl-L-alanyl-D-glutamyl-meso-2,6-diaminopimeloyl-D-alanyl-D-alanine synthetase (EC 6.3.2.10), encoded by k141_1715_26.
- Undecaprenyl phosphate + UDP-N-acetylmuramoyl-L-alanyl-D-glutamyl-meso-2,6-diaminopimeloyl-D-alanyl-D-alanine => Undecaprenyl-diphospho-N-acetylmuramoyl-L-alanyl-D-glutamyl-meso-2,6-diaminopimeloyl-D-alanyl-D-alanine + UMP in the cytosol. Phospho-N-acetylmuramoyl-pentapeptide-transferase (meso-2,6-diaminopimelate) (EC 2.7.8.13), encoded by k141_1715_25.
- UDP-N-acetyl-D-glucosamine + Undecaprenyl-diphospho-N-acetylmuramoyl-L-alanyl-D-glutamyl-meso-2,6-diaminopimeloyl-D-alanyl-D-alanine => H+ + Undecaprenyl-diphospho-N-acetylmuramoyl-(N-acetylglucosamine)-L-ala-D-glu-meso-2,6-diaminopimeloyl-D-ala-D-ala + UDP in the cytosol. UDP-N-acetylglucosamine-N-acetylmuramyl-(pentapeptide)pyrophosphoryl-undecaprenol N-acetylglucosamine transferase (EC 2.4.1.227), encoded by k141_1715_22.
- Ethanolamine => Acetaldehyde + Ammonium in the cytosol. Ethanolamine ammonia-lyase (EC 4.3.1.7), encoded by k141_645_37 or (k141_645_36 and k141_645_37).
- ATP [cytosol] + Coenzyme A [cytosol] + Decanoate (n-C10:0) [periplasm] + H+ [periplasm] => AMP [cytosol] + Decanoyl-CoA (n-C10:0CoA) [cytosol] + H+ [cytosol] + Diphosphate [cytosol]. Fatty-acid-CoA ligase (decanoate transport via vectoral Co-A coupling), encoded by k141_1822_15 or k141_323_7 or k141_697_25.
- Decanoyl-CoA (n-C10:0CoA) + H2O => Coenzyme A + Decanoate (n-C10:0) + H+ in the cytosol. Fatty-acid-CoA thioesterase (decanoate) (EC 3.1.2.2), encoded by k141_1205_9.
- ATP [cytosol] + Coenzyme A [cytosol] + Dodecanoate (n-C12:0) [periplasm] + H+ [periplasm] => AMP [cytosol] + Dodecanoyl-CoA (n-C12:0CoA) [cytosol] + H+ [cytosol] + Diphosphate [cytosol]. Fatty-acid-CoA ligase (dodecanoate transport via vectoral Co-A coupling), encoded by k141_1822_15 or k141_323_7 or k141_697_25.
- Dodecanoyl-CoA (n-C12:0CoA) + H2O => Coenzyme A + Dodecanoate (n-C12:0) + H+ in the cytosol. Fatty-acid-CoA thioesterase (dodecanoate) (EC 3.1.2.2), encoded by k141_1205_9.
- ATP [cytosol] + Coenzyme A [cytosol] + H+ [periplasm] + Tetradecanoate (n-C14:0) [periplasm] => AMP [cytosol] + H+ [cytosol] + Diphosphate [cytosol] + Tetradecanoyl-CoA (n-C14:0CoA) [cytosol]. Fatty-acid-CoA ligase (tetradecanoate transport via vectoral Co-A coupling), encoded by k141_1822_15 or k141_323_7 or k141_697_25.
- H2O + Tetradecanoyl-CoA (n-C14:0CoA) => Coenzyme A + H+ + Tetradecanoate (n-C14:0) in the cytosol. Fatty-acid-CoA thioesterase (tetradecanoate) (EC 3.1.2.2), encoded by k141_1205_9.
- ATP [cytosol] + Coenzyme A [cytosol] + H+ [periplasm] + Tetradecenoate (n-C14:1) [periplasm] => AMP [cytosol] + H+ [cytosol] + Diphosphate [cytosol] + Tetradecenoyl-CoA (n-C14:1CoA) [cytosol]. Fatty-acid-CoA ligase (tetradecenoate transport via vectoral Co-A coupling), encoded by k141_1822_15 or k141_323_7 or k141_697_25.
- H2O + Tetradecenoyl-CoA (n-C14:1CoA) => Coenzyme A + H+ + Tetradecenoate (n-C14:1) in the cytosol. Fatty-acid-CoA thioesterase (tetradecenoate), encoded by k141_1205_9.
- ATP [cytosol] + Coenzyme A [cytosol] + H+ [periplasm] + Hexadecanoate (n-C16:0) [periplasm] => AMP [cytosol] + H+ [cytosol] + Palmitoyl-CoA (n-C16:0CoA) [cytosol] + Diphosphate [cytosol]. Fatty-acid-CoA ligase (hexadecanoate transport via vectoral Co-A coupling), encoded by k141_1822_15 or k141_323_7 or k141_697_25.
- H2O + Palmitoyl-CoA (n-C16:0CoA) => Coenzyme A + H+ + Hexadecanoate (n-C16:0) in the cytosol. Fatty-acid-CoA thioesterase (hexadecanoate) (EC 3.1.2.2, 3.1.2.22), encoded by k141_1205_9.
- ATP [cytosol] + Coenzyme A [cytosol] + H+ [periplasm] + Hexadecenoate (n-C16:1) [periplasm] => AMP [cytosol] + H+ [cytosol] + Hexadecenoyl-CoA (n-C16:1CoA) [cytosol] + Diphosphate [cytosol]. Fatty-acid-CoA ligase (hexadecenoate transport via vectoral Co-A coupling), encoded by k141_1822_15 or k141_323_7 or k141_697_25.
- H2O + Hexadecenoyl-CoA (n-C16:1CoA) => Coenzyme A + H+ + Hexadecenoate (n-C16:1) in the cytosol. Fatty-acid-CoA thioesterase (hexadecenoate), encoded by k141_1205_9.
- ATP [cytosol] + Coenzyme A [cytosol] + H+ [periplasm] + Octadecanoate (n-C18:0) [periplasm] => AMP [cytosol] + H+ [cytosol] + Diphosphate [cytosol] + Stearoyl-CoA (n-C18:0CoA) [cytosol]. Fatty-acid-CoA ligase (octadecanoate transport via vectoral Co-A coupling), encoded by k141_1822_15 or k141_323_7 or k141_697_25.
- H2O + Stearoyl-CoA (n-C18:0CoA) => Coenzyme A + H+ + Octadecanoate (n-C18:0) in the cytosol. Fatty-acid-CoA thioesterase (octadecanoate) (EC 3.1.2.2), encoded by k141_1205_9.
- ATP [cytosol] + Coenzyme A [cytosol] + H+ [periplasm] + Octadecenoate (n-C18:1) [periplasm] => AMP [cytosol] + H+ [cytosol] + Octadecenoyl-CoA (n-C18:1CoA) [cytosol] + Diphosphate [cytosol]. Fatty-acid-CoA ligase (octadecenoate transport via vectoral Co-A coupling), encoded by k141_1822_15 or k141_323_7 or k141_697_25.
- H2O + Octadecenoyl-CoA (n-C18:1CoA) => Coenzyme A + H+ + Octadecenoate (n-C18:1) in the cytosol. Fatty-acid-CoA thioesterase (octadecenoate), encoded by k141_1205_9.
- ATP [cytosol] + Coenzyme A [cytosol] + H+ [periplasm] + Hexanoate (n-C6:0) [periplasm] => AMP [cytosol] + H+ [cytosol] + Hexanoyl-CoA (n-C6:0CoA) [cytosol] + Diphosphate [cytosol]. Fatty-acid-CoA ligase (hexanoate transport via vectoral Co-A coupling), encoded by k141_1822_15 or k141_323_7 or k141_697_25.
- H2O + Hexanoyl-CoA (n-C6:0CoA) => Coenzyme A + H+ + Hexanoate (n-C6:0) in the cytosol. Fatty-acid-CoA thioesterase (hexanoate), encoded by k141_1205_9.
- ATP [cytosol] + Coenzyme A [cytosol] + H+ [periplasm] + Octanoate (n-C8:0) [periplasm] => AMP [cytosol] + H+ [cytosol] + Octanoyl-CoA (n-C8:0CoA) [cytosol] + Diphosphate [cytosol]. Fatty-acid-CoA ligase (octanoate transport via vectoral Co-A coupling), encoded by k141_1822_15 or k141_323_7 or k141_697_25.
- H2O + Octanoyl-CoA (n-C8:0CoA) => Coenzyme A + H+ + Octanoate (n-C8:0) in the cytosol. Fatty-acid-CoA thioesterase (octanoate), encoded by k141_1205_9.
- Acetyl-CoA + D-Glucosamine 1-phosphate => N-Acetyl-D-glucosamine 1-phosphate + Coenzyme A + H+ in the cytosol. Glucosamine-1-phosphate N-acetyltransferase (EC 2.3.1.157, 2.3.1.4), encoded by k141_1492_17.
- N-Acetyl-D-glucosamine 1-phosphate + H+ + UTP => Diphosphate + UDP-N-acetyl-D-glucosamine in the cytosol. UDP-N-acetylglucosamine diphosphorylase (EC 2.7.7.23), encoded by k141_1492_17.
- Phosphoenolpyruvate + UDP-N-acetyl-D-glucosamine => Phosphate + UDP-N-acetyl-3-O-(1-carboxyvinyl)-D-glucosamine in the cytosol. UDP-N-acetylglucosamine 1-carboxyvinyltransferase (EC 2.5.1.7), encoded by k141_882_37.
- H+ + Nicotinamide adenine dinucleotide phosphate - reduced + UDP-N-acetyl-3-O-(1-carboxyvinyl)-D-glucosamine => Nicotinamide adenine dinucleotide phosphate + UDP-N-acetylmuramate in the cytosol. UDP-N-acetylenolpyruvoylglucosamine reductase (EC 1.3.1.98), encoded by k141_216_46 or k141_69_4.
- L-Alanine + ATP + UDP-N-acetylmuramate => ADP + H+ + Phosphate + UDP-N-acetylmuramoyl-L-alanine in the cytosol. UDP-N-acetylmuramoyl-L-alanine synthetase (EC 6.3.2.8), encoded by k141_1399_19 or k141_1715_21.
- ATP + D-Glutamate + UDP-N-acetylmuramoyl-L-alanine => ADP + H+ + Phosphate + UDP-N-acetylmuramoyl-L-alanyl-D-glutamate in the cytosol. UDP-N-acetylmuramoyl-L-alanyl-D-glutamate synthetase (EC 6.3.2.9), encoded by k141_1715_24.
- Meso-2,6-Diaminoheptanedioate + ATP + UDP-N-acetylmuramoyl-L-alanyl-D-glutamate => ADP + H+ + Phosphate + UDP-N-acetylmuramoyl-L-alanyl-D-gamma-glutamyl-meso-2,6-diaminopimelate in the cytosol. UDP-N-acetylmuramoyl-L-alanyl-D-glutamyl-meso-2,6-diaminopimelate synthetase (EC 6.3.2.13), encoded by k141_1715_27.
- D-Glucose 1-phosphate + H+ + UTP => Diphosphate + UDPglucose in the cytosol. UTP-glucose-1-phosphate uridylyltransferase (irreversible) (EC 2.7.7.64, 2.7.7.9), encoded by k141_125_53 or k141_228_3 or (k141_125_50 and k141_228_3).
- D-Fructose 6-phosphate + L-Glutamine => D-Glucosamine 6-phosphate + L-Glutamate in the cytosol. Glutamine-fructose-6-phosphate transaminase (EC 2.6.1.16), encoded by k141_1492_18 or k141_1606_3.
- D-Glucosamine 1-phosphate <=> D-Glucosamine 6-phosphate in the cytosol. Phosphoglucosamine mutase (EC 5.4.2.10), encoded by k141_882_24.
- D-Glutamate <=> L-Glutamate in the cytosol. Glutamate racemase (EC 5.1.1.3), encoded by k141_100_74.
- H2O + 1D-myo-Inositol 1-phosphate => Myo-Inositol + Phosphate in the cytosol. Myo-inositol 1-phosphatase (EC 3.1.3.25), encoded by k141_154_18 or k141_1777_12.
- H2O + Undecaprenyl diphosphate => H+ + Phosphate + Undecaprenyl phosphate in the cytosol. Undecaprenyl-diphosphatase, encoded by k141_297_22 or k141_918_36 or k141_97_15.
- H2O + Undecaprenyl diphosphate => H+ + Phosphate + Undecaprenyl phosphate in the extracellular space. Undecaprenyl-diphosphatase (periplasm), encoded by k141_297_22.
- GDP-D-mannose + H2O => GDP + H+ + D-Mannose in the cytosol. GDP-mannose mannosyl hydrolase, encoded by k141_125_41.
- GDP-D-mannose + H2O => GMP + 2 H+ + D-Mannose 1-phosphate in the cytosol. GDP-mannose phyrophosphatase (EC 3.6.1.-, 3.6.1.21), encoded by k141_1634_8.
- GDP + H+ + D-Mannose 1-phosphate => GDP-D-mannose + Phosphate in the cytosol. Mannose-1-phosphate guanylyltransferase (GDP) (EC 2.7.7.22), encoded by k141_125_43 or k141_125_53.